Pathway: Nucleotide excision repair - Flavobacterium psychrophilum FPG101
KEGG pathway fpy03420
Organism: Flavobacterium psychrophilum FPG101 (Prokaryotes > Bacteria > Bacteroidota > Flavobacterium)
Projected from a reference pathway through KEGG orthologs, so not all of it need apply to this organism.
Class: Genetic Information Processing > Replication and repair

Nucleotide excision repair (NER) is a mechanism to recognize and repair bulky DNA damage caused by compounds, environmental carcinogens, and exposure to UV-light. In humans hereditary defects in the NER pathway are linked to at least three diseases: xeroderma pigmentosum (XP), Cockayne syndrome (CS), and trichothiodystrophy (TTD). The repair of damaged DNA involves at least 30 polypeptides within two different sub-pathways of NER known as transcription-coupled repair (TCR-NER) and global genome repair (GGR-NER). TCR refers to the expedited repair of lesions located in the actively transcribed strand of genes by RNA polymerase II (RNAP II). In GGR-NER the first step of damage recognition involves XPC-hHR23B complex together with XPE complex (in prokaryotes, uvrAB complex). The following steps of GGR-NER and TCR-NER are similar.

Genes
* FPG101_01110: transcription-repair coupling factor [K03723; EC 5.6.2.4]
* FPG101_07590: excinuclease ABC subunit A [K03701]
* FPG101_10100: excinuclease ABC subunit A [K03701]
* FPG101_06420: excinuclease ABC subunit B [K03702]
* FPG101_01265: excinuclease ABC subunit C [K03703]
* FPG101_06135: DNA/RNA helicase [K03657; EC 5.6.2.4]
* FPG101_07480: ATP-dependent DNA helicase [K03657; EC 5.6.2.4]
* FPG101_04640: DNA ligase [K01972; EC 6.5.1.2]
